AGORA2 Lactobacillus gasseri CECT 5714: Tyrosine metabolism
Organism: Lactobacillus gasseri CECT 5714
5 reactions and 6 genes.
Reactions are grouped by the subsystem they have in other AGORA2 strains.

1. 3, 4-Dihydroxyphenylethyleneglycol:NAD+ Oxidoreductase (34DHOXPEGOX), EC 1.1.1.1
   3,4-Dihydroxymandelaldehyde + proton + Nicotinamide adenine dinucleotide - reduced <-> 3,4-Dihydroxyphenylethyleneglycol + Nicotinamide adenine dinucleotide  (cytoplasm)
   Genes: A131_RS08940

2. 3-Maleylpyruvate cis-trans-isomerase (MPTI)
   Maleylpyruvate <-> 3-Fumarylpyruvate  (cytoplasm)
   Genes: WP_003646884.1

3. ATP:[protein]-L-tyrosine O-phosphotransferase (receptor-type) (PTPT)
   ATP + proton + Protein tyrosine <-> Protein Tyrosine Phosphate + ADP  (cytoplasm)
   Genes: WP_003647677.1

4. Tyrosine Transaminase (TYRTA), EC 2.6.1.1, 2.6.1.5, 2.6.1.57, 2.6.1.9
   2-Oxoglutarate + L-tyrosine <-> 3-(4-hydroxyphenyl)pyruvate + L-glutamate  (cytoplasm)
   Genes: A131_RS07770

5. 4-Hydroxyphenylpyruvate:oxygen oxidoreductase (decarboxylating) (34HPPORdc)
   2 3-(4-hydroxyphenyl)pyruvate + O2 -> 2 4-hydroxyphenylacetate + 2 Carbon dioxide  (cytoplasm)
   Genes: A131_RS05620 or WP_003656897.1